L-arginine degradation VI (arginase 2 pathway) in an organism or community that the file does not name
Subsystem of R_intestinalis_L182 (cumbof/muODE), a genome-scale metabolic model of an organism or community that the file does not name. It holds 6 reactions and 1 gene.

1. trans-4-Hydroxy-L-proline:NAD+ 5-oxidoreductase (rxn02356_c0), EC 1.5.1.2
   NAD + trans-4-Hydroxy-L-proline => 2 H+ + NADH + 3-Hydroxy-L-1-pyrroline-5-carboxylate  (cytosol)
   Genes: LR027880_1_3162

2. trans-4-Hydroxy-L-proline:NADP+ 5-oxidoreductase (rxn02358_c0), EC 1.5.1.2
   NADP + trans-4-Hydroxy-L-proline => 2 H+ + NADPH + 3-Hydroxy-L-1-pyrroline-5-carboxylate  (cytosol)
   Genes: LR027880_1_3162

3. L-glutamate 5-semialdehyde dehydratase (spontaneous) (rxn02374_c0)
   L-Glutamate5-semialdehyde => H2O + H+ + 1-Pyrroline-5-carboxylate  (cytosol)

4. L-Proline:NAD+ 5-oxidoreductase (rxn00929_c0), EC 1.5.1.2
   2 H+ + NADH + 1-Pyrroline-5-carboxylate => NAD + L-Proline  (cytosol)
   Genes: LR027880_1_3162

5. proline oxidase (rxn13741_c0), EC 1.5.1.2
   L-Proline + Ubiquinone-8 => H+ + 1-Pyrroline-5-carboxylate + Ubiquinol-8  (cytosol)
   Genes: LR027880_1_3162

6. L-Proline:NADP+ 5-oxidoreductase (rxn00931_c0), EC 1.5.1.2
   2 H+ + NADPH + 1-Pyrroline-5-carboxylate => NADP + L-Proline  (cytosol)
   Genes: LR027880_1_3162